EcuniculiEcunIII-L (maureencarey/paradigm): Exchange and demand reactions
Organism: an organism or community that the file does not name
155 reactions.

Boundary reactions, extracellular, both ways: L-Aspartate; Cu+; L-Cysteine; Dodecanoate (n-C12:0); Phosphoethanolamine KDO(2)-lipid (A); Iron (Fe3+); Gamma-butyrobetaine; Isethionic acid; Potassium; Sodium; (O16 antigen)x4 core oligosaccharide lipid A; Protoheme C34H30FeN4O4; Putrescine; Tetradecanoate (n-C14:0); Zinc; H+; Citrate; Cold adapted KDO(2)-lipid (A); Core oligosaccharide lipid A diphosphate; L-Carnitine; Reduced glutathione; L-Histidine; L-Lysine; Magnesium; Manganese; Molybdate; Octadecenoate (n-C18:1); Ornithine; Phosphate; Sulfate; Sulfoacetate; KDO(2)-lipid IV(A); H2O; Ergosterol; Hexadecanoate (n-C16:0); Hexadecenoate (n-C16:1); Octadecanoate (n-C18:0); L-Glutamate; L-Proline; D-Ribose; Sulfite; Zymosterol; Spermidine; Choline sulfate; D-Xylose; Thiosulfate; Calcium; L-Arginine; D-Galactose; D-Methionine; Fe2+; Cys Gly; Glycine betaine; Nickel; Two linked disacharide pentapeptide and tripeptide murein units (uncrosslinked, middle of chain); Phosphatidylethanolamine (18:0/18:2(9Z,12Z)); Phosphatidylethanolamine (18:1(11Z)/18:2(9Z,12Z)); Phosphatidylethanolamine (18:1(11Z)/18:3(5Z,9Z,12Z)); Phosphatidylethanolamine (18:1(9Z)/18:1(9Z)); Phosphatidylethanolamine (18:1(9Z)/18:4(5Z,9Z,12Z,15Z)); Phosphatidylglycerophosphate (1-(11Z)-octadecenoyl,2-hexadecanoyl, 18:1(11Z)/16:0); Cadmium; Crotonobetaine; ARSENOBETAINE C5H11AsO2; L-Methionine; Methanesulfonate; Proline betaine; Decanoate (n-C10:0); Butanesulfonate; Choline; (enterobacterial common antigen)x4 core oligosaccharide lipid A; Ethanesulfonate; Hexanoate (n-C6:0); Core oligosaccharide lipid A; KDO(2)-lipid (A); Octanoate (n-C8:0); Tungstate; Fecosterol; Peptide; 1' Phosphoethanolamin lipidIVa; Chromate; Two disacharide linked murein units, pentapeptide corsslinked tripeptide (A2pm->A2pm) (middle of chain); 1-Phosphatidyl-D-myo-inositol (1-(9Z)-octadecenoyl,2-hexadecanoyl, 18:1(9Z)/16:0); Phosphatidylethanolamine (18:0/18:1(9Z)); Phosphatidylethanolamine (18:1(9Z)/18:2(9Z,12Z)); Phosphatidylglycerol (1-(11Z)-octadecenoyl,2-hexadecanoyl, 18:1(11Z)/16:0); Phosphatidylglycerol (1-(9Z)-octadecenoyl,2-hexadecanoyl, 18:1(9Z)/16:0); Phosphatidylglycerophosphate (1-(9Z)-octadecenoyl,2-hexadecanoyl, 18:1(9Z)/16:0); Ectoine; Ferrichrome C24H38FeN9O11; Tetradecenoate (n-C14:1); D-Allose; 4-Amino-4-deoxy-L-arabinose modified core oligosaccharide lipid A; Episterol; Co2+; Phosphatidylethanolamine (18:0/18:3(5Z,9Z,12Z)); Phosphatidylethanolamine (18:0/18:4(5Z,9Z,12Z,15Z)); Phosphatidylethanolamine (18:1(11Z)/18:1(9Z)); Phosphatidylethanolamine (18:1(11Z)/18:4(5Z,9Z,12Z,15Z)); Phosphatidylethanolamine (18:2(9Z,12Z)/18:3(5Z,9Z,12Z)); Lanosterol; Chitobiose; 1-Phosphatidyl-D-myo-inositol (1-(11Z)-octadecenoyl,2-hexadecanoyl, 18:1(11Z)/16:0); Phosphatidylethanolamine (18:1(9Z)/18:3(5Z,9Z,12Z)); protein; Valyl-Leucyl-Phenylalanine; Asparaginyl-Tyrosyl-Threonine; Glutaminyl-Tyrosyl-Leucine; ADPribose; Valyl-Seryl-Arginine; Cystyl-Leucyl-Threonine; Arginyl-Seryl-Serine; Leucyl-Leucyl-Tryptophan; Isoleucyl-Arginyl-Isoleucine.
Boundary reactions, periplasm, both ways: 1,2-ditetradec-7-enoyl-sn-glycerol 3-phosphate; Phosphatidylserine (ditetradec-7-enoyl, n-C14:1); Phosphatidylserine (dihexadec-9-enoyl, n-C16:1); Phosphatidylethanolamine (ditetradec-7-enoyl, n-C14:1); Phosphatidylethanolamine (dihexadecanoyl, n-C16:0); Phosphatidylethanolamine (dihexadec-9enoyl, n-C16:1); Phosphatidylglycerol (didodecanoyl, n-C12:0); Phosphatidylglycerol (ditetradecanoyl, n-C14:0); Phosphatidylglycerol (dioctadec-11-enoyl, n-C18:1); Phosphatidylglycerophosphate (dihexadec-9-enoyl, n-C16:1); Phosphatidylglycerophosphate (dioctadecanoyl, n-C18:0); 1,2-didodecanoyl-sn-glycerol 3-phosphate; 1,2-dioctadecanoyl-sn-glycerol 3-phosphate; 1,2-dioctadec-11-enoyl-sn-glycerol 3-phosphate; Phosphatidylserine (dioctadec-11-enoyl, n-C18:1); Phosphatidylethanolamine (didodecanoyl, n-C12:0); Phosphatidylethanolamine (dioctadecanoyl, n-C18:0); Phosphatidylethanolamine (dioctadec-11-enoyl, n-C18:1); Phosphatidylglycerol (ditetradec-7-enoyl, n-C14:1); Phosphatidylglycerol (dioctadecanoyl, n-C18:0); Phosphatidylglycerophosphate (ditetradecanoyl, n-C14:0); Phosphatidylglycerol (dihexadec-9-enoyl, n-C16:1); Phosphatidylglycerophosphate (dihexadecanoyl, n-C16:0); Phosphatidylglycerophosphate (dioctadec-11-enoyl, n-C18:1); Two disacharide linked murein units, tripeptide crosslinked tripeptide (A2pm->A2pm) (middle of chain); Two linked disacharide tripeptide murein units (uncrosslinked, middle of chain); Phosphatidylserine (didodecanoyl, n-C12:0); Phosphatidylserine (dihexadecanoyl, n-C16:0); 1,2-ditetradecanoyl-sn-glycerol 3-phosphate; 1,2-dihexadecanoyl-sn-glycerol 3-phosphate; Periplasmic lipid A binding protein; 1' Phosphoethanolamin lipidIVa; Phosphatidylethanolamine (ditetradecanoyl, n-C14:0); Phosphatidylglycerol (dihexadecanoyl, n-C16:0); Phosphatidylglycerophosphate (didodecanoyl, n-C12:0); Phosphatidylglycerophosphate (ditetradec-7-enoyl, n-C14:1); Heptosyl-glucosyl-heptosyl-heptosyl-kdo2-lipidA; Heptosyl-glucosyl-heptosyl-heptosyl-kdo2-lipidA (glucosediamine); Phosphatidylserine (ditetradecanoyl, n-C14:0); 1,2-dihexadec-9-enoyl-sn-glycerol 3-phosphate; Phosphatidylserine (dioctadecanoyl, n-C18:0).